Glucosinolate biosynthesis in Helicobacter pylori (strain v225d)
Subsystem of Path2Models BMID000000142429, a genome-scale metabolic model of Helicobacter pylori (strain v225d). It holds 3 reactions and 1 gene.
The model assigns no subsystems; reactions are grouped by the KEGG pathway of their KEGG reaction, so a group may be only a fragment of its pathway. Arrows are two-way because the pipeline did not curate directions.

1. L-Valine:2-oxoglutarate aminotransferase, EC 2.6.1.42, 2.6.1.6
   3-methyl-2-oxobutanoate + L-glutamate <-> L-valine zwitterion + 2-oxoglutarate  (intracellular)
   Genes: HPV225_1547
   KEGG R01214

2. L-Isoleucine:2-oxoglutarate aminotransferase, EC 2.6.1.42, 2.6.1.67
   2-oxoglutarate + L-isoleucine zwitterion <-> (S)-3-methyl-2-oxovalerate + L-glutamate  (intracellular)
   Genes: HPV225_1547
   KEGG R02199

3. L-Leucine:2-oxoglutarate aminotransferase, EC 2.6.1.42, 2.6.1.6, 2.6.1.67
   4-methyl-2-oxopentanoate + L-glutamate <-> L-leucine zwitterion + 2-oxoglutarate  (intracellular)
   Genes: HPV225_1547
   KEGG R01090